Pathway: Biosynthesis of cofactors - Acinetobacter sp. ASP199
KEGG pathway acaq01240
Organism: Acinetobacter sp. ASP199 (Prokaryotes > Bacteria > other Gammaproteobacteria > Acinetobacter)
The steps and any description are KEGG's general ones. This genome's genes are matched to them by orthology.
Only part of this genome's gene assignments is listed here.
Class: Pathway map

## Adenine ribonucleotide biosynthesis, IMP => ADP,ATP (module M00049, complete in this genome)
Step 1: IMP => N6-(1,2-Dicarboxyethyl)-AMP. Reaction R01135.
Step 2: N6-(1,2-Dicarboxyethyl)-AMP => AMP. N6-(1,2-Dicarboxyethyl)-AMP <=> Fumarate + AMP (R01083, EC 4.3.2.2). Catalysed by adenylosuccinate lyase: purB (IHE35_04960).
Step 3: AMP => ADP. Reaction R00127 or R00333.
Step 4: ADP => ATP. ATP + NDP <=> ADP + Nucleoside triphosphate (R00331, EC 2.7.4.6). Catalysed by nucleoside-diphosphate kinase: ndk (IHE35_02420).

## Lipoic acid biosynthesis, plants and bacteria, octanoyl-ACP => dihydrolipoyl-E2/H (module M00881, complete in this genome)
Step 1: Octanoyl-[acp] => [Lipoyl-carrier protein E2]-N6-octanoyl-L-lysine. Reaction R12427.
Step 2: [Lipoyl-carrier protein E2]-N6-octanoyl-L-lysine => Enzyme N6-(dihydrolipoyl)lysine. [Lipoyl-carrier protein E2]-N6-octanoyl-L-lysine + [Fe-S] cluster scaffold protein carrying a [4Fe-4S]2+ cluster + 2 S-Adenosyl-L-methionine + 2 Reduced [2Fe-2S] ferredoxin + 8 H+ <=> Enzyme N6-(dihydrolipoyl)lysine + [Fe-S] cluster scaffold protein + 2 Hydrogen sulfide + 4 Fe2+ + 2 L-Methionine + 2 5'-Deoxyadenosine + 2 Oxidized [2Fe-2S] ferredoxin (R12423, EC 2.8.1.8). Catalysed by lipoyl synthase: lipA (IHE35_04770).
Step 3: From the substrate of step 1: Octanoyl-[acp] => [Glycine cleavage system H]-N6-octanoyl-L-lysine. Reaction R12428.
Step 4: [Glycine cleavage system H]-N6-octanoyl-L-lysine => Dihydrolipoylprotein. [Glycine cleavage system H]-N6-octanoyl-L-lysine + [Fe-S] cluster scaffold protein carrying a [4Fe-4S]2+ cluster + 2 S-Adenosyl-L-methionine + 2 Reduced [2Fe-2S] ferredoxin + 8 H+ <=> Dihydrolipoylprotein + [Fe-S] cluster scaffold protein + 2 Hydrogen sulfide + 4 Fe2+ + 2 L-Methionine + 2 5'-Deoxyadenosine + 2 Oxidized [2Fe-2S] ferredoxin (R12424, EC 2.8.1.8). Catalysed by lipoyl synthase: lipA.

## Pyrimidine ribonucleotide biosynthesis, UMP => UDP/UTP,CDP/CTP (module M00052, partly present)
Step 1: UMP <=> UDP. ATP + UMP <=> ADP + UDP (R00158, EC 2.7.4.22). Catalysed by uridylate kinase: pyrH (IHE35_05885).
Step 2: UDP <=> UTP. ATP + UDP <=> ADP + UTP (R00156, EC 2.7.4.6). Catalysed by nucleoside-diphosphate kinase: ndk.
Step 3: UTP => CTP. Reaction R00571 or R00573.
Step 4: CTP <=> CDP. ATP + CDP <=> ADP + CTP (R00570, EC 2.7.4.6). Catalysed by nucleoside-diphosphate kinase: ndk.

## Further reactions
* 5-Aminolevulinate => Porphobilinogen. 2 5-Aminolevulinate <=> Porphobilinogen + 2 H2O (R00036, EC 4.2.1.24). Catalysed by porphobilinogen synthase: hemB (IHE35_03380).
* Porphobilinogen => Hydroxymethylbilane. 4 Porphobilinogen + H2O <=> Hydroxymethylbilane + 4 Ammonia (R00084, EC 2.5.1.61). Catalysed by hydroxymethylbilane synthase: hemC (IHE35_01145).
* Coproporphyrinogen III => Protoporphyrinogen IX. Coproporphyrinogen III + Oxygen <=> Protoporphyrinogen IX + 2 CO2 + 2 H2O (R03220, EC 1.3.3.3). Catalysed by coproporphyrinogen III oxidase: hemF (IHE35_12845).
* Malonyl-[acp] methyl ester => 3-Ketoglutaryl-[acp] methyl ester. Malonyl-[acp] methyl ester + Malonyl-[acyl-carrier protein] <=> 3-Ketoglutaryl-[acp] methyl ester + CO2 + Acyl-carrier protein (R10115, EC 2.3.1.41). Catalysed by 3-oxoacyl-[acyl-carrier-protein] synthase I: IHE35_03190.
* Glutaryl-[acp] methyl ester => 3-Ketopimeloyl-[acp] methyl ester. Glutaryl-[acp] methyl ester + Malonyl-[acyl-carrier protein] <=> 3-Ketopimeloyl-[acp] methyl ester + CO2 + Acyl-carrier protein (R10119, EC 2.3.1.41). Catalysed by 3-oxoacyl-[acyl-carrier-protein] synthase I: IHE35_03190.
* GTP => 2,5-Diamino-6-(5-phospho-D-ribosylamino)pyrimidin-4(3H)-one. GTP + 4 H2O <=> Formate + 2,5-Diamino-6-(5-phospho-D-ribosylamino)pyrimidin-4(3H)-one + 2 Orthophosphate (R00425, EC 3.5.4.25). Catalysed by GTP cyclohydrolase II: ribA (IHE35_12835); 3,4-dihydroxy 2-butanone 4-phosphate synthase / GTP cyclohydrolase II: ribB (IHE35_14100).
* D-Ribulose 5-phosphate => L-3,4-Dihydroxybutan-2-one 4-phosphate. D-Ribulose 5-phosphate <=> L-3,4-Dihydroxybutan-2-one 4-phosphate + Formate (R07281, EC 4.1.99.12). Catalysed by 3,4-dihydroxy 2-butanone 4-phosphate synthase / GTP cyclohydrolase II: ribB.
* 5-Amino-6-(1-D-ribitylamino)uracil + L-3,4-Dihydroxybutan-2-one 4-phosphate => 6,7-Dimethyl-8-(D-ribityl)lumazine. 5-Amino-6-(1-D-ribitylamino)uracil + L-3,4-Dihydroxybutan-2-one 4-phosphate <=> 6,7-Dimethyl-8-(D-ribityl)lumazine + 2 H2O + Orthophosphate (R04457, EC 2.5.1.78). Catalysed by 6,7-dimethyl-8-ribityllumazine synthase: ribE (IHE35_14105).
* Thiamin monophosphate => Thiamin diphosphate. ATP + Thiamin monophosphate <=> ADP + Thiamin diphosphate (R00617, EC 2.7.4.16). Catalysed by thiamine-monophosphate kinase: thiL (IHE35_14115).
* 2-Polyprenyl-6-hydroxyphenol => 2-Polyprenyl-6-methoxyphenol. 2-Polyprenyl-6-hydroxyphenol + S-Adenosyl-L-methionine <=> 2-Polyprenyl-6-methoxyphenol + S-Adenosyl-L-homocysteine (R08769, EC 2.1.1.222). Catalysed by 2-polyprenyl-6-hydroxyphenyl methylase / 3-demethylubiquinone-9 3-methyltransferase: ubiG (IHE35_00230).
* 3-Demethylubiquinol => Ubiquinol. S-Adenosyl-L-methionine + 3-Demethylubiquinol <=> S-Adenosyl-L-homocysteine + Ubiquinol (R12657, EC 2.1.1.64). Catalysed by 2-polyprenyl-6-hydroxyphenyl methylase / 3-demethylubiquinone-9 3-methyltransferase: ubiG.
* D-Glucose 1-phosphate => UDP-glucose. UTP + D-Glucose 1-phosphate <=> Diphosphate + UDP-glucose (R00289, EC 2.7.7.9). Catalysed by UTP--glucose-1-phosphate uridylyltransferase: galU (IHE35_14155).
* 2-Oxo-3-hydroxy-4-phosphobutanoate <=> O-Phospho-4-hydroxy-L-threonine. O-Phospho-4-hydroxy-L-threonine + 2-Oxoglutarate <=> 2-Oxo-3-hydroxy-4-phosphobutanoate + L-Glutamate (R05085, EC 2.6.1.52). Catalysed by phosphoserine aminotransferase: serC (IHE35_10070).
* O-Phospho-4-hydroxy-L-threonine => 2-Amino-3-oxo-4-phosphonooxybutyrate. O-Phospho-4-hydroxy-L-threonine + NAD+ <=> 2-Amino-3-oxo-4-phosphonooxybutyrate + NADH + H+ (R05681, EC 1.1.1.262). Catalysed by 4-hydroxythreonine-4-phosphate dehydrogenase: pdxA (IHE35_02870).
* 2-Amino-3-oxo-4-phosphonooxybutyrate => 3-Amino-2-oxopropyl phosphate. 2-Amino-3-oxo-4-phosphonooxybutyrate <=> 3-Amino-2-oxopropyl phosphate + CO2 (R07406, EC 1.1.1.262). Catalysed by 4-hydroxythreonine-4-phosphate dehydrogenase: pdxA.
* Pantetheine 4'-phosphate => Dephospho-CoA. ATP + Pantetheine 4'-phosphate <=> Diphosphate + Dephospho-CoA (R03035, EC 2.7.7.3). Catalysed by pantetheine-phosphate adenylyltransferase: coaD (IHE35_10455).
* L-Glutamine => Carbamoyl phosphate. 2 ATP + L-Glutamine + HCO3- + H2O <=> 2 ADP + Orthophosphate + L-Glutamate + Carbamoyl phosphate (R00575, EC 6.3.5.5). Catalysed by carbamoyl-phosphate synthase large subunit: carB (IHE35_10410); carbamoyl-phosphate synthase small subunit: carA (IHE35_10405).
* N-Carbamoyl-L-aspartate => (S)-Dihydroorotate. (S)-Dihydroorotate + H2O <=> N-Carbamoyl-L-aspartate (R01993, EC 3.5.2.3). Catalysed by dihydroorotase: pyrC (IHE35_04520).
* Orotate + 5-Phospho-alpha-D-ribose 1-diphosphate => Orotidine 5'-phosphate. Orotidine 5'-phosphate + Diphosphate <=> Orotate + 5-Phospho-alpha-D-ribose 1-diphosphate (R01870, EC 2.4.2.10). Catalysed by orotate phosphoribosyltransferase: pyrE (IHE35_00545).
* Orotidine 5'-phosphate => UMP. Orotidine 5'-phosphate <=> UMP + CO2 (R00965, EC 4.1.1.23). Catalysed by orotidine-5'-phosphate decarboxylase: pyrF (IHE35_08580).
* Dethiobiotin => Biotin. Dethiobiotin + Sulfur donor + 2 S-Adenosyl-L-methionine + 2 e- + 2 H+ <=> Biotin + 2 L-Methionine + 2 5'-Deoxyadenosine (R01078, EC 2.8.1.6). Catalysed by biotin synthase: bioB (IHE35_03475).
* Iminoaspartate => Quinolinate. Quinolinate + 2 H2O + Orthophosphate <=> Iminoaspartate + Glycerone phosphate (R04292, EC 2.5.1.72). Catalysed by quinolinate synthase: nadA (IHE35_11680).
* 5,10-Methylenetetrahydrofolate <=> 5,10-Methenyltetrahydrofolate. 5,10-Methylenetetrahydrofolate + NADP+ <=> 5,10-Methenyltetrahydrofolate + NADPH (R01220, EC 1.5.1.5). Catalysed by methylenetetrahydrofolate dehydrogenase (NADP+) / methenyltetrahydrofolate cyclohydrolase: folD (IHE35_04090).
* 5,10-Methenyltetrahydrofolate <=> 10-Formyltetrahydrofolate. 5,10-Methenyltetrahydrofolate + H2O <=> 10-Formyltetrahydrofolate + H+ (R01655, EC 3.5.4.9). Catalysed by methylenetetrahydrofolate dehydrogenase (NADP+) / methenyltetrahydrofolate cyclohydrolase: folD.
* gamma-L-Glutamyl-L-cysteine => Glutathione. ATP + gamma-L-Glutamyl-L-cysteine + Glycine <=> ADP + Orthophosphate + Glutathione (R00497, EC 6.3.2.3). Catalysed by glutathione synthase: gshB (IHE35_00575).
* Chorismate => 4-Amino-4-deoxychorismate. Chorismate + L-Glutamine <=> 4-Amino-4-deoxychorismate + L-Glutamate (R01716, EC 2.6.1.85). Catalysed by para-aminobenzoate synthetase component I: pabB (IHE35_11580).
* Phylloquinone => Phylloquinol. Phylloquinone + NADH + H+ <=> Phylloquinol + NAD+ (R03816, EC 1.6.5.2). Catalysed by NAD(P)H dehydrogenase (quinone): wrbA (IHE35_12445).
* Menaquinone => Menaquinol. Menaquinone + H+ + NADH <=> Menaquinol + NAD+ (R02964, EC 1.6.5.2). Catalysed by NAD(P)H dehydrogenase (quinone): wrbA.
* Enzyme N6-(dihydrolipoyl)lysine <=> Enzyme N6-(lipoyl)lysine. Enzyme N6-(dihydrolipoyl)lysine + NAD+ <=> Enzyme N6-(lipoyl)lysine + NADH + H+ (R07618, EC 1.8.1.4). Catalysed by dihydrolipoyl dehydrogenase: lpdA (IHE35_03980).
* Nicotinate => Nicotinate D-ribonucleotide. Nicotinate D-ribonucleotide + Diphosphate + ADP + Orthophosphate <=> Nicotinate + 5-Phospho-alpha-D-ribose 1-diphosphate + ATP + H2O + H+ (R01724, EC 6.3.4.21). Catalysed by nicotinate phosphoribosyltransferase: pncB (IHE35_00365).

## Modules complete in this genome
* Adenine ribonucleotide biosynthesis, IMP => ADP,ATP (M00049)
* Lipoic acid biosynthesis, plants and bacteria, octanoyl-ACP => dihydrolipoyl-E2/H (M00881)
